One subsystem of Path2Models BMID000000142492, a genome-scale metabolic model of Mycobacterium smegmatis (strain ATCC 700084 / mc(2)155): 11 reactions and 9 genes.
The model assigns no subsystems; reactions are grouped by the KEGG pathway of their KEGG reaction, so a group may be only a fragment of its pathway. Arrows are two-way because the pipeline did not curate directions.

reaction | equation | compartment | EC | gene rule | PMID
4-Methylcatechol:oxygen 1,2-oxidoreductase(decyclizing) | 2 H(+) + 3-methyl-cis,cis-muconate <-> dioxygen + 4-methylcatechol | intracellular | 1.13.11.1 | MSMEI_1871 or MSMEI_6531 | -
toluene,NADH:oxygen oxidoreductase (1,2-hydroxylating) | H(+) + NADH(2-) + dioxygen + toluene <-> toluene-cis-1,2-dihydrodiol + NAD(+) | intracellular | 1.14.12.11 | MSMEI_1426 | -
3-hydroxybenzaldehyde:NAD+ oxidoreductase | H2O + 3-hydroxybenzaldehyde + NAD(+) <-> H(+) + H(+) + NADH(2-) + 3-hydroxybenzoate | intracellular | 1.2.1.28, 1.2.1.64 | MSMEI_4067 | -
3-hydroxybenzaldehyde:NADP+ oxidoreductase | H2O + 3-hydroxybenzaldehyde + NADP(+) <-> 2 H(+) + NADPH + 3-hydroxybenzoate | intracellular | 1.2.1.7 | MSMEI_4067 | -
Benzaldehyde:NAD+ oxidoreductase | H2O + benzaldehyde + NAD(+) <-> 2 H(+) + NADH(2-) + benzoate | intracellular | 1.17.1.4, 1.2.1.21, 1.2.1.24, 1.2.1.28, 1.2.1.29, 1.2.1.3, 1.2.1.36, 1.2.1.39, 1.2.1.5, 1.2.1.64, 1.5.1.12 | MSMEI_4067 | -
benzaldehyde:NADP+ oxidoreductase | H2O + benzaldehyde + NADP(+) <-> 2 H(+) + benzoate + NADPH | intracellular | 1.2.1.28, 1.2.1.5, 1.2.1.7 | MSMEI_4067 | -
Aromatic alcohol:NAD+ oxidoreductase | H(+) + NADH(2-) + benzaldehyde <-> benzyl alcohol + NAD(+) | intracellular | 1.1.1.1, 1.1.1.245, 1.1.1.90 | MSMEI_1988 or MSMEI_3944 | -
4-hydroxybenzaldehyde:NAD+ oxidoreductase | H2O + 4-hydroxybenzaldehyde + NAD(+) <-> 2 H(+) + NADH(2-) + 4-hydroxybenzoate | intracellular | 1.17.1.4, 1.2.1.28, 1.2.1.64, 1.2.1.67 | MSMEI_4067 | -
4-Hydroxybenzaldehyde:NADP+ oxidoreductase | H2O + NADP(+) + 4-hydroxybenzaldehyde <-> 2 H(+) + 4-hydroxybenzoate + NADPH | intracellular | 1.2.1.-, 1.2.1.64, 1.2.1.7 | MSMEI_4067 | -
dienelactone hydrolase | H2O + 3-Chloro-2-methyldienelactone <-> H(+) + 3-chloro-2-methyl-maleylacetate | intracellular | 3.1.1.45 | MSMEI_2383 or MSMEI_2605 or MSMEI_3477 | -
dienelactone hydrolase | H2O + 2-chloro-5-methyl-dienelactone <-> H(+) + 2-chloro-5-methyl-maleylacetate | intracellular | 3.1.1.-, 3.1.1.45 | MSMEI_2383 or MSMEI_2605 or MSMEI_3477 | -

Genes: MSMEI_4067, MSMEI_1426, MSMEI_1988, MSMEI_3944, MSMEI_1871, MSMEI_6531, MSMEI_2383, MSMEI_2605, MSMEI_3477

Subsystem: Toluene degradation